Biotin metabolism in Escherichia coli DEC1A
Subsystem of AGORA2 Escherichia coli DEC1A, a genome-scale metabolic model of Escherichia coli DEC1A, version 2.01. It holds 17 reactions and 11 genes.

1. 8-amino-7-oxononanoate synthase (AOXSr), EC 2.3.1.47
   L-alanine + H+ + Pimeloyl-CoA <-> 8-Amino-7-oxononanoate + CO2 + CoA  (cytosol)
   MetaNetX MNXR733

2. adenosylmethionine-8-amino-7-oxononanoate transaminase (AMAOTr), EC 2.6.1.62
   8-Amino-7-oxononanoate + S-Adenosyl-L-methionine <-> S-Adenosyl-4-methylthio-2-oxobutanoate + 7,8-Diaminononanoate  (cytosol)
   Genes: 868133.3.923.peg
   MetaNetX MNXR700

3. dethiobiotin synthase (DBTS), EC 6.3.3.3
   ATP + CO2 + 7,8-Diaminononanoate -> ADP + Dethiobiotin + 3 H+ + phosphate  (cytosol)
   Genes: 868133.3.1786.peg or 868133.3.927.peg
   MetaNetX MNXR1455

4. Biotin synthase (BTS4), EC 2.8.1.6
   S-Adenosyl-L-methionine + Dethiobiotin + Sulfur -> Biotin + 5-Deoxyadenosine + H+ + L-methionine  (cytosol)
   Genes: 868133.3.924.peg
   MetaNetX MNXR81823

5. Biotin-amide amidohydrolase (BAAH)
   Biotin amide + H2O <-> Biotin + Ammonium  (cytosol)
   Genes: BE46_RS02925 or WP_001314333.1

6. biotin-carboxyl-carrier-protein:carbon-dioxide ligase (ADP-forming) (BTNCLi)
   Holocarboxylase (biotin covalent bound to Lys residue of apoC) + ATP + Bicarbonate -> ADP + Carboxybiotin-carboxyl-carrier protein + H+ + phosphate  (cytosol)
   Genes: (unknown gene and BE46_RS06665 and BE46_RS06660 and BE46_RS02800) or WP_000815561.1

7. Biotinidase (Biotin) (BTND1), EC 3.5.1.12
   Biocytin + H2O -> Biotin + L-lysine  (cytosol)
   Genes: BE46_RS02925 or WP_001314333.1
   MetaNetX MNXR96331

8. Malonyl-CoA methyltransferase BioC (MALCOAMT), EC 2.1.1.197
   S-Adenosyl-L-methionine + Malonyl-CoA -> S-Adenosyl-L-homocysteine + Malonyl-CoA methyl ester  (cytosol)

9. Malonyl-CoA condensation catalyzed by FabH (MALCOACD)
   H+ + Malonyl-[acyl-carrier protein] + Malonyl-CoA methyl ester -> 3-ketoglutaryl-ACP methyl ester + CO2 + CoA  (cytosol)

10. 3-ketoacyl-ACP-reductase (FabG) (3OAACPR1)
   3-ketoglutaryl-ACP methyl ester + H+ + NADPH -> 3-hydroxyglutaryl-ACP methyl ester + NADP+  (cytosol)

11. 3-hydroxyacyl-ACP-dehydratase (FabZ) (3HACPR1)
   3-hydroxyglutaryl-ACP methyl ester -> Enoylglutaryl-ACP methyl ester + H2O  (cytosol)

12. Enoyl-ACP-reductase (FabI) (EACPR1)
   Enoylglutaryl-ACP methyl ester + H+ + NADPH -> Glutaryl-ACP methyl ester + NADP+  (cytosol)

13. Glutaryl-ACP condensation catalyzed by FabB or FabF (GACPCD)
   Glutaryl-ACP methyl ester + H+ + Malonyl-[acyl-carrier protein] -> 3-ketopimeloyl-ACP methyl ester + acyl carrier protein + CO2  (cytosol)

14. 3-ketoacyl-ACP-reductase (FabG) (3OAACPR2)
   3-ketopimeloyl-ACP methyl ester + H+ + NADPH -> 3-hydroxypimeloyl-ACP methyl ester + NADP+  (cytosol)

15. 3-hydroxyacyl-ACP-dehydratase (FabZ) (3HACPR2)
   3-hydroxypimeloyl-ACP methyl ester -> Enoylpimeloyl-ACP methyl ester + H2O  (cytosol)

16. Enoyl-ACP-reductase (FabI) (EACPR2)
   Enoylpimeloyl-ACP methyl ester + H+ + NADPH -> NADP+ + Pimeloyl-ACP methyl ester  (cytosol)

17. Cleavage of ester from pimeloyl-ACP methyl ester (BioH) (PMACPME), EC 3.1.1.85
   H2O + Pimeloyl-ACP methyl ester -> H+ + methanol + Pimeloyl-ACP  (cytosol)
   Genes: 868133.3.3851_4.peg